Reactions with no subsystem in Escherichia coli DEC8A
Subsystem of AGORA2 Escherichia coli DEC8A, a genome-scale metabolic model of Escherichia coli DEC8A, version 2.01. It holds 39 reactions and 18 genes.

reaction | equation | compartment | EC | gene rule | PMID
ATP synthase (four protons for one ATP), periplasmatic | ADP [cytosol] + 4 H+ [periplasm] + phosphate [cytosol] -> ATP [cytosol] + H2O [cytosol] + 3 H+ [cytosol] | several | - | - | -
cytochrome oxidase bd (ubiquinol-8: 2 protons), periplasmatic | 2 H+ [cytosol] + 0.5 O2 [cytosol] + Ubiquinol-8 [cytosol] -> H2O [cytosol] + 2 H+ [periplasm] + Ubiquinone-8 [cytosol] | several | - | - | -
formate dehydrogenase (quinone-8: 2 protons), periplasmatic | Formate [cytosol] + 3 H+ [cytosol] + Ubiquinone-8 [cytosol] -> CO2 [cytosol] + 2 H+ [periplasm] + Ubiquinol-8 [cytosol] | several | - | - | -
FMNH2-dependent monooxygenase | Reduced FMN + Isethionic acid + O2 -> FMN + glycolaldehyde + H2O + H+ + Sulfite | cytosol | 1.14.14.5 | WP_000055996.1 or ECDEC8A_RS20615 | -
FMNH2-dependent monooxygenase (methanesulfonate) | Reduced FMN + methanesulfonate + O2 -> formaldehyde + FMN + H2O + H+ + Sulfite | cytosol | 1.14.14.34, 1.14.14.5, 1.14.14. | WP_000055996.1 or ECDEC8A_RS20615 | -
FMNH2-dependent monooxygenase (ethanesulfonate) | ethanesulfonate + Reduced FMN + O2 -> Acetaldehyde + FMN + H2O + H+ + Sulfite | cytosol | - | ECDEC8A_RS20615 or WP_000055996.1 | -
FMNH2-dependent monooxygenase (butanesulfonate) | butanesulfonate + Reduced FMN + O2 -> Butanal + FMN + H2O + H+ + Sulfite | cytosol | 1.14.14.5 | ECDEC8A_RS20615 or WP_000055996.1 | -
FMN-dependent monooxygenase (hexanesulfonate) | Reduced FMN + hexanesulfonate + O2 -> FMN + H2O + H+ + hexanal + Sulfite | cytosol | - | ECDEC8A_RS20615 or WP_000055996.1 | -
FMNH2-dependent monooxygenase (sulfoacetate) | Reduced FMN + O2 + sulfoacetate -> FMN + glyoxylate + H2O + H+ + Sulfite | cytosol | - | WP_000055996.1 or ECDEC8A_RS20615 | -
Fe2 NAD oxidoreductase | 2 Fe2+ + H+ + NAD+ <-> 2 Fe3+ + NADH | cytosol | - | ECDEC8A_RS21215 | -
bio1 | 0.0030965 10-Formyltetrahydrofolate + 0.0030965 2-Demethylmenaquinone 8 + 0.0030965 5-Methyltetrahydrofolate + 0.0030965 acyl carrier protein + 0.025011 Peptidoglycan polymer (n subunits) + 0.0030965 Adenosylcobalamin + 0.42793 L-alanine + 0.0030965 S-Adenosyl-L-methionine + 0.2467 L-arginine + 0.20083 L-asparagine + 0.20083 L-aspartate + 40.1102 ATP + 0.0030965 calcium(2+) + 0.0030965 Chloride + 0.010648 cardiolipin (tetraoctadecanoyl, n-C18:0) + 0.010648 cardiolipin (14-methyl-hexadecanoyl, anteiso-C17) + 0.010648 cardiolipin (15-methyl-hexadecanoyl, iso-C17) + 0.0030965 CoA + 0.0030965 Co2+ + 0.025011 core oligosaccharide lipid A + 0.084104 CTP + 0.0030965 Cu2+ + 0.076147 L-cysteine + 0.015957 dATP + 0.016085 dCTP + 0.016085 dGTP + DNA replication + 0.02504 dTDP-L-rhamnose + 0.015957 dTTP + 0.0030965 FAD + 0.0030965 Fe2+ + 0.0030965 Fe3+ + 0.21909 L-glutamine + 0.21909 L-glutamate + 0.50987 Glycine + 0.0030965 Reduced glutathione + 0.13541 GTP + 35.5403 H2O + 0.079264 L-histidine + 0.2418 L-isoleucine + 0.0030965 potassium + 0.02504 KDO(2)-lipid IV(A) with laurate + 0.37539 L-leucine + 0.28544 L-lysine + 0.1278 L-methionine + 0.0030965 magnesium + 0.0030965 Mn2+ + 0.0030965 Menaquinone 8 + 0.0030965 NAD+ + 0.0030965 NADP+ + 0.010648 phosphatidylethanolamine (dioctadecanoyl, n-C18:0) + 0.010648 Phosphatidylethanolamine (14-methyl-hexadecanoyl, anteiso-C17) + 0.010648 Phosphatidylethanolamine (15-methyl-hexadecanoyl, iso-C17) + 0.010648 Phosphatidylglycerol (dioctadecanoyl, n-C18:0) + 0.010648 Phosphatidylglycerol (14-methyl-hexadecanoyl, anteiso-C17) + 0.010648 Phosphatidylglycerol (15-methyl-hexadecanoyl, iso-C17) + 0.15452 L-phenylalanine + 0.0030965 Protoheme + 0.18435 L-proline + Protein biosynthesis + 0.0030965 Putrescine + 0.0030965 Pyridoxal 5-phosphate + 0.0030965 Ubiquinone-8 + 0.0030965 Riboflavin + RNA transcription + 0.17946 L-serine + 0.0030965 Siroheme + 0.0030965 sulfate + 0.0030965 Spermidine + 0.0030965 5,6,7,8-Tetrahydrofolate + 0.0030965 Thiamine diphosphate + 0.21107 L-threonine + 0.047202 L-tryptophan + 0.12068 L-tyrosine + 0.025011 Undecaprenyl diphosphate + 0.090832 UTP + 0.35223 L-valine + 0.0030965 Zinc -> 0.025011 Peptidoglycan polymer (n-1 subunits) + 40 ADP + 0.0030965 apoprotein + Produced biomass + 0.0030965 Cobinamide + 0.0030965 5,6-Dimethylbenzimidazole + 40 H+ + 39.9969 phosphate + 0.4846 Diphosphate | cytosol | - | - | -
flavin reductase (NAD) | H+ + NADH + Riboflavin -> NAD+ + Reduced riboflavin | cytosol | 1.5.1.36, 1.5.1.41 | ECDEC8A_RS22530 | -
frdo | Reduced ferredoxin + NADP+ -> Oxidized ferredoxin + H+ + NADPH | cytosol | 1.18.1.2 | WP_000796320.1 or ECDEC8A_RS05255 or WP_001286997.1 | -
hydrogen:ferredoxin oxidoreductase | Reduced ferredoxin -> Oxidized ferredoxin + Hydrogen | cytosol | 1.12.7.2 | - | -
hydrogenase (ubiquinone-8: 2 protons), periplasmatic | Hydrogen [cytosol] + 2 H+ [cytosol] + Ubiquinone-8 [cytosol] -> 2 H+ [periplasm] + Ubiquinol-8 [cytosol] | several | - | - | -
Hydrogenase (menaquinone8: 2 protons), periplasmatic | Hydrogen [cytosol] + 2 H+ [cytosol] + Menaquinone 8 [cytosol] -> 2 H+ [periplasm] + Menaquinol 8 [cytosol] | several | - | - | -
Cytochrome oxidase, proton pump (Menaquinol), periplasmatic | 4 H+ [cytosol] + Menaquinol 8 [cytosol] + 0.5 O2 [cytosol] -> H2O [cytosol] + 4 H+ [periplasm] + Menaquinone 8 [cytosol] | several | - | - | -
NADH dehydrogenase (menaquinone-8 & 0 protons) | H+ + Menaquinone 8 + NADH -> Menaquinol 8 + NAD+ | cytosol | 1.6.5.3 | WP_000211045.1 or ECDEC8A_RS19585 | -
cytochrome oxidase bd (menaquinol-8: 2 protons), periplasmatic | 2 H+ [cytosol] + Menaquinol 8 [cytosol] + 0.5 O2 [cytosol] -> H2O [cytosol] + 2 H+ [periplasm] + Menaquinone 8 [cytosol] | several | - | - | -
Dimethyl sulfoxide reductase (Menaquinol 8) | Dimethyl sulfoxide + Menaquinol 8 -> Dimethyl sulfide + H2O + Menaquinone 8 | cytosol | 1.8.5.3 | ECDEC8A_RS20810 and ECDEC8A_RS20815 and ECDEC8A_RS20820 | -
Dimethyl sulfoxide reductase (Menaquinol), periplasmatic | Dimethyl sulfoxide [periplasm] + Menaquinol 8 [cytosol] -> Dimethyl sulfide [periplasm] + H2O [periplasm] + Menaquinone 8 [cytosol] | several | - | - | -
Ammonia-forming cytochrome c nitrite reductase, periplasmic (Menaquinol), periplasmatic | 2 H+ [periplasm] + 3 Menaquinol 8 [cytosol] + Nitrite [periplasm] -> 2 H2O [periplasm] + 3 Menaquinone 8 [cytosol] + Ammonium [periplasm] | several | - | - | -
Nitrate reductase (Menaquinol-8), periplasmatic | 2 H+ [cytosol] + Menaquinol 8 [cytosol] + Nitrate [cytosol] -> H2O [cytosol] + 2 H+ [periplasm] + Menaquinone 8 [cytosol] + Nitrite [cytosol] | several | - | - | -
Cytochrome c nitrite reductase | 6 Ferricytochrome c + 2 H2O + Ammonium <-> 6 Ferrocytochrome C + 8 H+ + Nitrite | cytosol | 1.7.2.2 | ECDEC8A_RS04430 | -
Respiratory nitrate reductase, periplasmic (Menaquinol), periplasmatic | Menaquinol 8 [cytosol] + Nitrate [periplasm] -> H2O [periplasm] + Menaquinone 8 [cytosol] + Nitrite [periplasm] | several | - | - | -
Ammonia-forming cytochrome c nitrite reductase, periplasmic (Ubiquinol), periplasmatic | 2 H+ [periplasm] + Nitrite [periplasm] + 3 Ubiquinol-8 [cytosol] -> 2 H2O [periplasm] + Ammonium [periplasm] + 3 Ubiquinone-8 [cytosol] | several | - | - | -
Trimethylamine N-oxide reductase (menaquinol 8) | H+ + Menaquinol 8 + Trimethylamine N-oxide -> H2O + Menaquinone 8 + trimethylamine | cytosol | 1.6.6.9 | ECDEC8A_RS20820 and ECDEC8A_RS20815 and ECDEC8A_RS20810 | -
Trimethylamine N-oxide reductase menaquinol 8 (extracellular) irreversible, periplasmatic | H+ [periplasm] + Menaquinol 8 [cytosol] + Trimethylamine N-oxide [periplasm] -> H2O [periplasm] + Menaquinone 8 [cytosol] + trimethylamine [periplasm] | several | - | - | -
Trimethylamine N-oxide reductase demethylmenaquinol 8 (extracellular), periplasmatic | 2-Demethylmenaquinol 8 [cytosol] + H+ [periplasm] + Trimethylamine N-oxide [periplasm] <-> 2-Demethylmenaquinone 8 [cytosol] + H2O [periplasm] + trimethylamine [periplasm] | several | - | - | -
Hydrogenase (Demethylmenaquinone-8: 2 protons) | 2-Demethylmenaquinone 8 + Hydrogen -> 2-Demethylmenaquinol 8 | cytosol | 1.12.99.6 | (ECDEC8A_RS09885 or ECDEC8A_RS20415) and (ECDEC8A_RS20410 or ECDEC8A_RS09900) | -
Dimethyl sulfoxide reductase (Demethylmenaquinol 8) | 2-Demethylmenaquinol 8 + Dimethyl sulfoxide -> 2-Demethylmenaquinone 8 + Dimethyl sulfide + H2O | cytosol | 1.8.5.3 | ECDEC8A_RS20815 and ECDEC8A_RS20820 and ECDEC8A_RS20810 | -
NADH dehydrogenase (demethylmenaquinone-8 & 0 protons) | 2-Demethylmenaquinone 8 + H+ + NADH -> 2-Demethylmenaquinol 8 + NAD+ | cytosol | 1.6.5.3 | WP_000211045.1 or ECDEC8A_RS19585 | -
Dimethyl sulfoxide reductase (2-demethylmenaquinone), periplasmatic | 2-Demethylmenaquinol 8 [cytosol] + Dimethyl sulfoxide [periplasm] -> 2-Demethylmenaquinone 8 [cytosol] + Dimethyl sulfide [periplasm] + H2O [periplasm] | several | - | - | -
Trimethylamine N-oxide reductase (demethylmenaquinol 8) | 2-Demethylmenaquinol 8 + H+ + Trimethylamine N-oxide -> 2-Demethylmenaquinone 8 + H2O + trimethylamine | cytosol | 1.6.6.9 | ECDEC8A_RS20810 and ECDEC8A_RS20815 and ECDEC8A_RS20820 | -
NADH dehydrogenase (ubiquinone-8 ) | H+ + NADH + Ubiquinone-8 -> NAD+ + Ubiquinol-8 | cytosol | 1.6.5.3 | WP_000211045.1 or ECDEC8A_RS19585 | -
NADH dehydrogenase (ubiquinone-8 & 3.5 protons), periplasmatic | 4.5 H+ [cytosol] + NADH [cytosol] + Ubiquinone-8 [cytosol] -> 3.5 H+ [periplasm] + NAD+ [cytosol] + Ubiquinol-8 [cytosol] | several | - | - | -
Nitrate reductase (Ubiquinol-8), periplasmatic | 2 H+ [cytosol] + Nitrate [cytosol] + Ubiquinol-8 [cytosol] -> H2O [cytosol] + 2 H+ [periplasm] + Nitrite [cytosol] + Ubiquinone-8 [cytosol] | several | - | - | -
Respiratory nitrate reductase, periplasmic (Ubiquinol), periplasmatic | Nitrate [periplasm] + Ubiquinol-8 [cytosol] -> H2O [periplasm] + Nitrite [periplasm] + Ubiquinone-8 [cytosol] | several | - | - | -
sn-glycerol 3-phosphate:quinone oxidoreductase | Glycerol 3-phosphate + Chinone <-> Dihydroxyacetone phosphate + Hydroquinone | cytosol | - | WP_000448139.1 | -